Path2Models BMID000000140846: Histidine metabolism
Organism: Zymomonas mobilis subsp. mobilis (strain NCIB 11163)
9 reactions and 12 genes.
The model assigns no subsystems; reactions are grouped by the KEGG pathway of their KEGG reaction, so a group may be only a fragment of its pathway. Arrows are two-way because the pipeline did not curate directions.

1. 1-(5-phospho-D-ribosyl)-ATP:diphosphate phospho-alpha-D-ribosyl-transferase, EC 2.4.2.17
   ATP + 5-phosphoribosyl diphosphate ⇌ diphosphate(3-) + 1-(5-phospho-D-ribosyl)-ATP  (intracellular)
   Genes: Za10_1533 or Za10_1656

2. Phosphoribosyl-ATP pyrophosphohydrolase, EC 3.6.1.31
   H(+) + diphosphate(3-) + 1-(5-phosphoribosyl)-5'-AMP ⇌ 1-(5-phospho-D-ribosyl)-ATP + H2O  (intracellular)
   Genes: Za10_1702

3. 5-Amino-2-oxopentanoate:2-oxoglutarate aminotransferase, EC 2.6.1.9
   3-(imidazol-4-yl)-2-oxopropyl phosphate(2-) + L-glutamate ⇌ L-histidinol phosphate(1-) + 2-oxoglutarate  (intracellular)
   Genes: Za10_0693 or Za10_0825 or Za10_1175

4. D-erythro-1-(Imidazol-4-yl)glycerol 3-phosphate hydro-lyase, EC 4.2.1.19
   3-(imidazol-4-yl)-2-oxopropyl phosphate(2-) + H2O ⇌ D-erythro-1-(imidazol-4-yl)glycerol 3-phosphate(2-)  (intracellular)
   Genes: Za10_1698

5. R04558, EC 2.4.2.-, 4.1.3.-
   H(+) + D-erythro-1-(imidazol-4-yl)glycerol 3-phosphate(2-) + 5-amino-1-(5-phospho-D-ribosyl)imidazole-4-carboxamide(2-) + L-glutamate ⇌ 5-[(5-phospho-1-deoxy-D-ribulos-1-ylimino)methylamino]-1-(5-phospho-D-ribosyl)imidazole-4-carboxamide + L-glutamine zwitterion  (intracellular)
   Genes: Za10_1701 or Za10_1699

6. N-(5'-Phospho-D-ribosylformimino)-5-amino-1- (5''-phospho-D-ribosyl)-4-imidazolecarboxamide ketol-isomerase, EC 5.3.1.16
   1-(5-phospho-D-ribosyl)-5-[(5-phospho-D-ribosylamino)methylideneamino]imidazole-4-carboxamide(4-) ⇌ 5-[(5-phospho-1-deoxy-D-ribulos-1-ylimino)methylamino]-1-(5-phospho-D-ribosyl)imidazole-4-carboxamide  (intracellular)
   Genes: Za10_1700

7. 1-(5-phospho-D-ribosyl)-AMP 1,6-hydrolase, EC 3.5.4.19
   1-(5-phospho-D-ribosyl)-5-[(5-phospho-D-ribosylamino)methylideneamino]imidazole-4-carboxamide(4-) ⇌ 1-(5-phosphoribosyl)-5'-AMP + H2O  (intracellular)
   Genes: Za10_0151

8. L-histidinal:NAD+ oxidoreductase, EC 1.1.1.23
   H2O + L-histidinal + NAD(+) ⇌ 2 H(+) + NADH(2-) + L-histidine zwitterion  (intracellular)
   Genes: Za10_1655

9. L-Histidinol:NAD+ oxidoreductase, EC 1.1.1.23
   H(+) + NADH(2-) + L-histidinal ⇌ L-histidinol(1+) + NAD(+)  (intracellular)
   Genes: Za10_1655